long-chain fatty acid activation in an organism or community that the file does not name
Subsystem of Oscillatoria-nigro-viridis (paromita98/RECONSTRUCTION-OF-GENOME-SCALE-METABOLIC-MODEL), a genome-scale metabolic model of an organism or community that the file does not name. It holds 33 reactions.

- ATP + CoA + Butyrate → PPi + H+ + AMP + Butyryl-CoA in the cytosol. Butanoate:CoA ligase (AMP-forming) (EC 6.2.1.3), no gene assigned.
- ATP + CoA + Palmitate → PPi + H+ + AMP + Palmitoyl-CoA in the cytosol. Palmitate:CoA ligase (AMP-forming) (EC 6.2.1.3), no gene assigned.
- ATP + CoA + fa1 → PPi + AMP + fa1coa in the cytosol. FACOAL140(ISO) (EC 6.2.1.3), no gene assigned.
- ATP + CoA + fa4 → PPi + AMP + fa4coa in the cytosol. FACOAL150(anteiso) (EC 6.2.1.3), no gene assigned.
- ATP + CoA + fa3 → PPi + AMP + fa3coa in the cytosol. FACOAL150(ISO) (EC 6.2.1.3), no gene assigned.
- ATP + CoA + fa6 → PPi + AMP + fa6coa in the cytosol. FACOAL160(ISO) (EC 6.2.1.3), no gene assigned.
- ATP + CoA + fa12 → PPi + AMP + fa12coa in the cytosol. FACOAL170(anteiso) (EC 6.2.1.3), no gene assigned.
- ATP + CoA + fa11 → PPi + AMP + fa11coa in the cytosol. FACOAL170(ISO) (EC 6.2.1.3), no gene assigned.
- ATP + CoA + Myristic acid → PPi + H+ + AMP + Myristoyl-CoA in the cytosol. acyl-coenzyme A ligase (EC 6.2.1.3), no gene assigned.
- ATP [cytosol] + CoA [cytosol] + H+ [extracellular space] + Decanoate [extracellular space] → PPi [cytosol] + 2 H+ [cytosol] + AMP [cytosol] + Decanoyl-CoA [cytosol]. fatty-acid-CoA ligase (decanoate transport via vectoral Co-A coupling) (EC 6.2.1.3), no gene assigned.
- ATP [cytosol] + CoA [cytosol] + H+ [extracellular space] + ddca [extracellular space] → PPi [cytosol] + 2 H+ [cytosol] + AMP [cytosol] + Lauroyl-CoA [cytosol]. fatty-acid-CoA ligase (dodecanoate transport via vectoral Co-A coupling) (EC 6.2.1.3), no gene assigned.
- ATP [cytosol] + CoA [cytosol] + H+ [extracellular space] + Myristic acid [extracellular space] → PPi [cytosol] + 2 H+ [cytosol] + AMP [cytosol] + Myristoyl-CoA [cytosol]. fatty-acid-CoA ligase (tetradecanoate transport via vectoral Co-A coupling) (EC 6.2.1.3), no gene assigned.
- ATP [cytosol] + CoA [cytosol] + H+ [extracellular space] + tetradecenoate [extracellular space] → PPi [cytosol] + H+ [cytosol] + AMP [cytosol] + Tetradecenoyl-CoA [cytosol]. fatty-acid-CoA ligase (tetradecenoate transport via vectoral Co-A coupling) (EC 6.2.1.3), no gene assigned.
- ATP [cytosol] + CoA [cytosol] + H+ [extracellular space] + Palmitate [extracellular space] → PPi [cytosol] + 2 H+ [cytosol] + AMP [cytosol] + Palmitoyl-CoA [cytosol]. fatty-acid-CoA ligase (hexadecanoate transport via vectoral Co-A coupling) (EC 6.2.1.3), no gene assigned.
- ATP [cytosol] + CoA [cytosol] + H+ [extracellular space] + hexadecenoate [extracellular space] → PPi [cytosol] + H+ [cytosol] + AMP [cytosol] + Hexadecenoyl-CoA [cytosol]. fatty-acid-CoA ligase (hexadecenoate transport via vectoral Co-A coupling) (EC 6.2.1.3), no gene assigned.
- ATP [cytosol] + CoA [cytosol] + H+ [extracellular space] + ocdca [extracellular space] → PPi [cytosol] + 2 H+ [cytosol] + AMP [cytosol] + strcoa [cytosol]. fatty-acid-CoA ligase (octadecanoate transport via vectoral Co-A coupling) (EC 6.2.1.3), no gene assigned.
- ATP [cytosol] + CoA [cytosol] + H+ [extracellular space] + octadecenoate [extracellular space] → PPi [cytosol] + H+ [cytosol] + AMP [cytosol] + Octadecenoyl-CoA [cytosol]. fatty-acid-CoA ligase (octadecenoate transport via vectoral Co-A coupling) (EC 6.2.1.3), no gene assigned.
- ATP [cytosol] + CoA [cytosol] + H+ [extracellular space] + Hexanoate [extracellular space] → PPi [cytosol] + 2 H+ [cytosol] + AMP [cytosol] + Hexanoyl-CoA [cytosol]. fatty-acid-CoA ligase (hexanoate transport via vectoral Co-A coupling) (EC 6.2.1.3), no gene assigned.
- ATP [cytosol] + CoA [cytosol] + H+ [extracellular space] + octanoate [extracellular space] → PPi [cytosol] + 2 H+ [cytosol] + AMP [cytosol] + Octanoyl-CoA [cytosol]. fatty-acid-CoA ligase (octanoate transport via vectoral Co-A coupling) (EC 6.2.1.3), no gene assigned.
- ATP + CoA + octanoate → PPi + H+ + AMP + Octanoyl-CoA in the cytosol. octanoyl-CoA ligase (EC 6.2.1.3), no gene assigned.
- ATP + CoA + octadecynoate → PPi + AMP + Octadecynoyl-CoA in the cytosol. fatty-acid--CoA ligase (octadecynoate) (EC 6.2.1.3), no gene assigned.
- ATP + CoA + ocdca → PPi + H+ + AMP + strcoa in the cytosol. acyl-coenzyme A ligase (EC 6.2.1.3), no gene assigned.
- ATP + CoA + ddca → PPi + H+ + AMP + Lauroyl-CoA in the cytosol. acyl-coenzyme A ligase (EC 6.2.1.3), no gene assigned.
- ATP + CoA + Decanoate → PPi + H+ + AMP + Decanoyl-CoA in the cytosol. fatty-acid--CoA ligase (decanoate), peroxisomal (EC 6.2.1.3), no gene assigned.
- ATP + CoA + Fatty acid (Iso-C16:1) ⇌ PPi + H+ + AMP + Iso-C16:1 CoA in the cytosol. fatty-acid--CoA ligase (Iso-C16:1) (EC 6.2.1.3), no gene assigned.
- ATP + CoA + Fatty acid (Anteiso-C17:1) ⇌ PPi + H+ + AMP + Anteiso-C17:1 CoA in the cytosol. fatty-acid--CoA ligase (anteiso-C17:1) (EC 6.2.1.3), no gene assigned.
- ATP + CoA + Fatty acid (Iso-C17:1) ⇌ PPi + H+ + AMP + Iso-C17:1 CoA in the cytosol. fatty-acid--CoA ligase (Iso-C17:1) (EC 6.2.1.3), no gene assigned.
- ATP + CoA + fa1 → PPi + AMP + Iso-C14:0 CoA in the cytosol. fatty-acid--CoA ligase (Iso-C14:0) (EC 6.2.1.3), no gene assigned.
- ATP + CoA + fa4 → PPi + AMP + Anteiso-C15:0 CoA in the cytosol. fatty-acid--CoA ligase (anteiso-C15:0) (EC 6.2.1.3), no gene assigned.
- ATP + CoA + fa3 → PPi + AMP + Iso-C15:0 CoA in the cytosol. fatty-acid--CoA ligase (Iso-C15:0) (EC 6.2.1.3), no gene assigned.
- ATP + CoA + fa6 → PPi + AMP + Iso-C16:0 CoA in the cytosol. fatty-acid--CoA ligase (Iso-C16:0) (EC 6.2.1.3), no gene assigned.
- ATP + CoA + fa11 → PPi + AMP + Iso-C17:0 CoA in the cytosol. fatty-acid--CoA ligase (Iso-C17:0) (EC 6.2.1.3), no gene assigned.
- ATP + CoA + Oleate → PPi + H+ + AMP + cis-octadec-9-enoyl-coa in the cytosol. acyl coa transferase (c18:1(c9)) (EC 6.2.1.3), no gene assigned.